SRR9274988.asm1 (Gibbons-Lab/2021_microbiome_course_data): Redox Metabolism
Organism: an organism or community that the file does not name
5 reactions and 5 genes.
The model file names no subsystems; reactions are grouped by the subsystem or pathway that their identifiers have in BiGG, VMH, KEGG or MetaCyc, so a group may be only a fragment of its pathway.

1. Aldehyde dehydrogenase  formaldehyde  NAD (ALDD1), EC 1.2.1.46
   Formaldehyde + H2O + NAD+ -> Formate + 2 H+ + NADH  (cytosol)
   Genes: k141_44_39 or k141_48_26 or k141_70_5
   Rhea 16425, 16426; KEGG R00604; MetaNetX MNXR95732

2. FORMCOAL
   ATP + CoA + Formate <-> AMP + Formyl-CoA(4-) + Diphosphate  (cytosol)
   MetaNetX MNXR99618

3. Formyl coa hydrolase (FCOAH2), EC 3.1.2.10
   Formyl-CoA(4-) + H2O -> CoA + Formate + H+  (cytosol)
   Genes: k141_90_40
   Rhea 19741, 19742; KEGG R00521; MetaNetX MNXR99473

4. CMCBTFL
   Carboxymycobactin T (R=8 carbon, final carbon is carboxyl group) [cytosol] + Iron (Fe3+) [extracellular space] -> Iron(III) chelated carboxymycobactin T (R=8 carbon, final carbon is carboxyl group) [cytosol]
   Genes: k141_51_41
   MetaNetX MNXR96798

5. CMCBTFU
   Iron(III) chelated carboxymycobactin T (R=8 carbon, final carbon is carboxyl group) -> Carboxymycobactin T (R=8 carbon, final carbon is carboxyl group) + Iron (Fe3+) + H+  (cytosol)
   Genes: k141_51_41
   MetaNetX MNXR96799